Cardiolipin Biosynthesis CL(10:0/15:0/20:1(13Z)/25:1(9Z)) (SMP0004078, PW004876)

Organism: Saccharomyces cerevisiae
Category: Metabolite Pathway / Metabolic

Description:
The biosynthesis of cardiolipin (CL) begins in the endoplasmic reticulum. Glycerone phosphate interacts with an NADPH resulting in the release of NADP and glycerol 3-phosphate. Glycerol 3-phosphate reacts with glycerol-3-phosphate O-acyltransferase resulting in the release of 1-acyl-sn-glycerol 3-phosphate (lysophosphatidic acid or LysoPA). The resulting compound reacts with an acyl-CoA via lysophosphatidate acyltransferase, resulting in the release of a phosphatidic acid (PA or 1,2-diacyl-sn-glycerol 3-phosphate). Phosphatidic acid is transported to the mitochondrial outer membrane. Once in, it gets transported into the mitochondrial inner membrane. The phosphatidic acid reacts with cytidine triphosphate through a phosphatidate cytidyltransferase resulting in the release of a CDP-diacylglycerol (CDP-DG). The resulting compound reacts with a glycerol 3-phosphate through a CDP-diacylglycerol-glycerol-3-phosphate 3-phosphatidyltransferase resulting in the release of cytidine monophosphate and phosphatidylglycerophosphate (PGP). PGP reacts with phosphatidylglycerophosphatase GEP4 resulting in the release of phosphatidylglycerol (PG). PG reacts with a CDP-DG through a cardiolipin synthase resulting in the release of CL and cytidine monophosphate. Cardiolipin remodelling begins with the removal of an acyl chain to form 1-monolysocardiolipin (1-MLCL) via the lipase Cld1p. This is followed by the enzyme Taz1p transferring an acyl chain from a phospholipid (e.g. phosphatidylcholine) to reform cardiolipin.

Proteins:
Glycerol-3-phosphate O-acyltransferase 2 (GPT2, P36148); Glycerol-3-phosphate O-acyltransferase 1 (SCT1, P32784); acyl-CoA:lyso-phospholipid acyltransferase (ALE1, Q08548); Probable 1-acyl-sn-glycerol-3-phosphate acyltransferase (SLC1, P33333); Lipase 4 (TGL4, P36165); Lysophosphatidic acid:oleoyl-CoA acyltransferase 1 (LOA1, Q06508); Lipase 5 (TGL5, Q12043); CDP-diacylglycerol--glycerol-3-phosphate 3-phosphatidyltransferase (PGS1, P25578); Phosphatidate cytidylyltransferase, mitochondrial (TAM41, P53230); Phosphatidylglycerophosphatase GEP4, mitochondrial (GEP4, P38812); Protein UPS1, mitochondrial (UPS1, Q05776); Mitochondrial distribution and morphology protein 34 (MDM34, P53083); Phosphatidate cytidylyltransferase (CDS1, P38221); Mitochondrial distribution and morphology protein 35 (MDM35, O60200); Maintenance of mitochondrial morphology protein 1 (MMM1, P41800); Mitochondrial distribution and morphology protein 10 (MDM10, P18409); Mitochondrial distribution and morphology protein 12 (MDM12, Q92328); Cardiolipin synthase (CMP-forming) (CRD1, Q07560); lipase Cldp1 (CENPK1137D_3078, N1P9W4); transacylase Taz1p (CENPK1137D_1833, N1NWI7)

Metabolites:
(2E)-Hexadecenoyl-CoA; 1-MLCL(0:0/10:0/15:0/20:1(13Z)); 1-palmitoylglycerol 3-phosphate; 2-MLCL(16:0/16:0/16:0/0:0); CDP-DG(10:0/15:0); CDP-DG(20:1(13Z)/25:1(9Z)); CL(10:0/15:0/20:1(13Z)/25:1(9Z)); Coenzyme A; Cytidine monophosphate; Cytidine triphosphate; Glycerol 3-phosphate; Glycerone phosphate; Hydrogen Ion; NADP; NADPH; PA(10:0/15:0); PG(16:0/16:0); PGP(16:0/16:0); Palmityl-CoA; Phosphate; Pyrophosphate; Water

Steps:
1. Hydrogen Ion + Glycerone phosphate + NADPH => NADP + Glycerol 3-phosphate
2. (2E)-Hexadecenoyl-CoA + Glycerol 3-phosphate => Coenzyme A + 1-palmitoylglycerol 3-phosphate; enzyme: Glycerol-3-phosphate O-acyltransferase (GPT2, SCT1)
3. Palmityl-CoA + 1-palmitoylglycerol 3-phosphate => Coenzyme A + PA(10:0/15:0); enzyme: oleoyl-CoA: lysophosphatidate acyltransferase (LOA1, ALE1, TGL4, SLC1, TGL5)
4. Transport: PA(10:0/15:0) [Endoplasmic Reticulum] => PA(10:0/15:0) [Mitochondrial Outer Membrane]; transporter: ERMES COMPLEX (MMM1, MDM12, MDM10, MDM34)
5. Transport: PA(10:0/15:0) [Mitochondrial Outer Membrane] => PA(10:0/15:0) [Inner Membrane]; transporter: Ups1/Mdm35p heterodimer (UPS1, MDM35)
6. PA(10:0/15:0) + Cytidine triphosphate + Hydrogen Ion => CDP-DG(10:0/15:0) + Pyrophosphate; enzyme: Phosphatidate cytidylyltransferase (CDS1, TAM41); EC 2.7.7.41
7. CDP-DG(10:0/15:0) + Glycerol 3-phosphate => Cytidine monophosphate + PGP(16:0/16:0) + Hydrogen Ion; enzyme: CDP-diacylglycerol--glycerol-3-phosphate 3-phosphatidyltransferase (PGS1); EC 2.7.8.5
8. Water + PGP(16:0/16:0) => PG(16:0/16:0) + Phosphate; enzyme: Phosphatidylglycerophosphatase GEP4, mitochondrial (GEP4); EC 3.1.3.27
9. PG(16:0/16:0) + CDP-DG(20:1(13Z)/25:1(9Z)) => Cytidine monophosphate + Hydrogen Ion + CL(10:0/15:0/20:1(13Z)/25:1(9Z)); enzyme: Cardiolipin synthase (CMP-forming) (CRD1); EC 2.7.8.41
10. CL(10:0/15:0/20:1(13Z)/25:1(9Z)) => CL(10:0/15:0/20:1(13Z)/25:1(9Z)) (the change is not specified)
11. CL(10:0/15:0/20:1(13Z)/25:1(9Z)) => 1-MLCL(0:0/10:0/15:0/20:1(13Z)); enzyme: lipase Cldp1 (CENPK1137D_3078)
12. 1-MLCL(0:0/10:0/15:0/20:1(13Z)) => 2-MLCL(16:0/16:0/16:0/0:0)
13. 2-MLCL(16:0/16:0/16:0/0:0) => 2-MLCL(16:0/16:0/16:0/0:0) (the change is not specified)
14. 2-MLCL(16:0/16:0/16:0/0:0) => CL(10:0/15:0/20:1(13Z)/25:1(9Z)); enzyme: transacylase Taz1p (CENPK1137D_1833)

References:
PMID 8196651, PMID 7961476, PMID 15210723, PMID 7476212, PMID 8789261, PMID 9169874, PMID 11544256, PMID 8196765, PMID 24374639, PMID 7608137, PMID 1332308, PMID 8972579, PMID 8203164